A KEGG organism pathway
Organism: Candidatus Thiocaldithrix dubininis (Prokaryotes > Bacteria > other Gammaproteobacteria > Thiocaldithrix) (part 2 of 2)
Genes are placed on KEGG's reference pathway by orthology. The organism may not use every step.

Further reactions
* (S)-Malate <=> Pyruvate + CO2. (S)-Malate + NADP+ <=> Pyruvate + CO2 + NADPH + H+ (R00216, EC 1.1.1.40). Catalysed by malate dehydrogenase (oxaloacetate-decarboxylating)(NADP+): QJT80_14445, QJT80_14490.
* Sirohydrochlorin <=> Nickel-sirohydrochlorin. Sirohydrochlorin + Nickel(2+) <=> Nickel-sirohydrochlorin + 2 H+ (R11626, EC 4.99.1.11). Catalysed by sirohydrochlorin cobalto/nickelchelatase: QJT80_05650.
* Thiosulfate <=> Sulfate. Thiosulfate + 5 H2O + 8 Ferricytochrome c <=> 2 Sulfate + 8 Ferrocytochrome c + 10 H+ (R10151). Catalysed by L-cysteine S-thiosulfotransferase: soxA (QJT80_03915); L-cysteine S-thiosulfotransferase: soxX (QJT80_03900); S-sulfosulfanyl-L-cysteine sulfohydrolase: soxB (QJT80_03920); sulfur-oxidizing protein SoxY: soxY (QJT80_03905), QJT80_13000; sulfur-oxidizing protein SoxZ: soxZ (QJT80_03910).
* Hydrogen sulfide <=> Sulfur. Hydrogen sulfide + 2 Ferricytochrome c <=> Sulfur + 2 Ferrocytochrome c + 2 H+ (R09499, EC 1.8.2.3). Catalysed by sulfide dehydrogenase [flavocytochrome c] flavoprotein chain: QJT80_04880, QJT80_07580, QJT80_07605, QJT80_08965; cytochrome subunit of sulfide dehydrogenase: QJT80_04875, QJT80_08970.
* Acetaldehyde <=> Acetate. Acetaldehyde + NADP+ + H2O <=> Acetate + NADPH + H+ (R00711, EC 1.2.1.-). Catalysed by aldehyde dehydrogenase: QJT80_13095.
* Glycolate <=> Glyoxylate. Glycolate + Oxygen <=> Glyoxylate + Hydrogen peroxide (R00475, EC 1.1.3.15). Catalysed by glycolate dehydrogenase FAD-linked subunit: QJT80_11910; glycolate dehydrogenase FAD-binding subunit: glcE (QJT80_11915); glycolate dehydrogenase iron-sulfur subunit: glcF (QJT80_11920).
* Glycolate <=> Glyoxylate. Glycolate + Acceptor <=> Glyoxylate + Reduced acceptor (R00476, EC 1.1.99.14). Catalysed by glycolate dehydrogenase FAD-linked subunit: QJT80_11910; glycolate dehydrogenase FAD-binding subunit: glcE; glycolate dehydrogenase iron-sulfur subunit: glcF.
* Glycolate <=> Glyoxylate. Glycolate + NAD+ <=> Glyoxylate + NADH + H+ (R00717, EC 1.1.1.29). Catalysed by glycerate dehydrogenase: QJT80_04515.
* (S)-Malate <=> Glyoxylate. (S)-Malate + CoA <=> Acetyl-CoA + H2O + Glyoxylate (R00472, EC 2.3.3.9). Catalysed by malate synthase: QJT80_00845.
* Pyruvate <=> Phosphoenolpyruvate. ATP + Pyruvate <=> ADP + Phosphoenolpyruvate (R00200, EC 2.7.1.40). Catalysed by pyruvate kinase: pyk (QJT80_15375).
* Pyruvate <=> Acetyl-CoA. Pyruvate + CoA + NAD+ <=> Acetyl-CoA + CO2 + NADH + H+ (R00209, EC 1.2.1.104). Catalysed by pyruvate dehydrogenase E1 component: aceE (QJT80_10900); dihydrolipoyl dehydrogenase: lpdA (QJT80_06050), lpdA (QJT80_10910); pyruvate dehydrogenase E2 component (dihydrolipoyllysine-residue acetyltransferase): aceF (QJT80_10905).
* Succinate semialdehyde <=> Succinate. Succinate semialdehyde + NAD+ + H2O <=> Succinate + NADH + H+ (R00713, EC 1.2.1.16). Catalysed by succinate-semialdehyde dehydrogenase / glutarate-semialdehyde dehydrogenase: QJT80_07500.
* Succinate semialdehyde <=> Succinate. Succinate semialdehyde + NADP+ + H2O <=> Succinate + NADPH + H+ (R00714, EC 1.2.1.16, 1.2.1.79). Catalysed by succinate-semialdehyde dehydrogenase / glutarate-semialdehyde dehydrogenase: QJT80_07500.
* L-Glutamate <=> L-Glutamine. 2 L-Glutamate + NADP+ <=> L-Glutamine + 2-Oxoglutarate + NADPH + H+ (R00114, EC 1.4.1.13). Catalysed by glutamate synthase (NADPH) large chain: gltB; glutamate synthase (NADPH) small chain: QJT80_10665.
* L-Glutamate <=> 2-Oxoglutarate. L-Glutamate + NAD+ + H2O <=> 2-Oxoglutarate + Ammonia + NADH + H+ (R00243, EC 1.4.1.2). Catalysed by glutamate dehydrogenase: QJT80_09260.
* 2-Oxoglutarate <=> Succinyl-CoA. 2-Oxoglutarate + CoA + NAD+ <=> Succinyl-CoA + CO2 + NADH + H+ (R08549, EC 1.2.1.105). Catalysed by 2-oxoglutarate dehydrogenase E1 component: QJT80_04075, QJT80_05795; dihydrolipoyl dehydrogenase: lpdA; 2-oxoglutarate dehydrogenase E2 component (dihydrolipoamide succinyltransferase): odhB (QJT80_06045).
* L-Glutamate <=> L-Glutamyl-tRNA(Glu). tRNA(Glu) + L-Glutamate + ATP <=> L-Glutamyl-tRNA(Glu) + Diphosphate + AMP (R05578, EC 6.1.1.17). Catalysed by glutamyl-tRNA synthetase: gltX (QJT80_08840).
* L-Glutamyl-tRNA(Glu) <=> (S)-4-Amino-5-oxopentanoate. L-Glutamyl-tRNA(Glu) + NADPH + H+ <=> (S)-4-Amino-5-oxopentanoate + tRNA(Glu) + NADP+ (R04109, EC 1.2.1.70). Catalysed by glutamyl-tRNA reductase: hemA (QJT80_12625).
* (S)-4-Amino-5-oxopentanoate <=> 5-Aminolevulinate. 5-Aminolevulinate <=> (S)-4-Amino-5-oxopentanoate (R02272, EC 5.4.3.8). Catalysed by glutamate-1-semialdehyde 2,1-aminomutase: hemL (QJT80_02090).
* 5-Aminolevulinate <=> Porphobilinogen. 2 5-Aminolevulinate <=> Porphobilinogen + 2 H2O (R00036, EC 4.2.1.24). Catalysed by porphobilinogen synthase: hemB (QJT80_05290).
* Porphobilinogen <=> Hydroxymethylbilane. 4 Porphobilinogen + H2O <=> Hydroxymethylbilane + 4 Ammonia (R00084, EC 2.5.1.61). Catalysed by hydroxymethylbilane synthase: hemC (QJT80_14465).
* Hydroxymethylbilane <=> Uroporphyrinogen III. Hydroxymethylbilane <=> Uroporphyrinogen III + H2O (R03165, EC 4.2.1.75). Catalysed by uroporphyrinogen-III synthase: QJT80_14460.
* Uroporphyrinogen III <=> Precorrin 2. 2 S-Adenosyl-L-methionine + Uroporphyrinogen III <=> 2 S-Adenosyl-L-homocysteine + Precorrin 2 (R03194, EC 2.1.1.107). Catalysed by uroporphyrin-III C-methyltransferase / precorrin-2 dehydrogenase / sirohydrochlorin ferrochelatase: cysG (QJT80_06685); uroporphyrin-III C-methyltransferase: QJT80_14455.
* Precorrin 2 <=> Sirohydrochlorin. Precorrin 2 + NAD+ <=> Sirohydrochlorin + NADH + H+ (R03947, EC 1.3.1.76). Catalysed by uroporphyrin-III C-methyltransferase / precorrin-2 dehydrogenase / sirohydrochlorin ferrochelatase: cysG.
* Isocitrate <=> Glyoxylate. Isocitrate <=> Succinate + Glyoxylate (R00479, EC 4.1.3.1). Catalysed by isocitrate/methylisocitrate lyase: aceA.
* Glycerone phosphate <=> Methylglyoxal. Glycerone phosphate <=> Methylglyoxal + Orthophosphate (R01016, EC 4.2.3.3). Catalysed by methylglyoxal synthase: QJT80_13070.
* D-Ribose 5-phosphate <=> 5-Phospho-alpha-D-ribose 1-diphosphate. ATP + D-Ribose 5-phosphate <=> AMP + 5-Phospho-alpha-D-ribose 1-diphosphate (R01049, EC 2.7.6.1). Catalysed by ribose-phosphate pyrophosphokinase: QJT80_12600.
* D-Lysine <=> 6-Amino-2-oxohexanoate. D-Lysine + 2-Oxo acid <=> 6-Amino-2-oxohexanoate + D-Amino acid (R02851, EC 2.6.1.21). Catalysed by D-alanine transaminase: QJT80_01510.
* L-Serine <=> O-Acetyl-L-serine. L-Serine + Acetyl-CoA <=> O-Acetyl-L-serine + CoA (R00586, EC 2.3.1.30). Catalysed by serine O-acetyltransferase: cysE (QJT80_09800).
* L-Serine <=> 5,10-Methylenetetrahydromethanopterin. L-Serine + 5,6,7,8-Tetrahydromethanopterin <=> 5,10-Methylenetetrahydromethanopterin + Glycine + H2O (R09099, EC 2.1.2.1). Catalysed by glycine hydroxymethyltransferase: glyA.
* 2-Phospho-D-glycerate <=> 3-Phospho-D-glycerate (R01518, EC 5.4.2.12). Catalysed by 2,3-bisphosphoglycerate-independent phosphoglycerate mutase: gpmI (QJT80_00145).
* alpha-D-Glucose 6-phosphate <=> beta-D-Fructose 6-phosphate (R02740, EC 5.3.1.9). Catalysed by glucose-6-phosphate isomerase: pgi.
* 4-Hydroxybenzoate <=> Phenol. 4-Hydroxybenzoate <=> Phenol + CO2 (R01238, EC 4.1.1.61). Catalysed by flavin prenyltransferase: QJT80_01750.
* Formate <=> CO2. Formate + NAD+ <=> H+ + CO2 + NADH (R00519, EC 1.17.1.9). Catalysed by formate dehydrogenase subunit gamma: QJT80_04390.
* L-Aspartate 4-semialdehyde <=> (2S,4S)-4-Hydroxy-2,3,4,5-tetrahydrodipicolinate. L-Aspartate 4-semialdehyde + Pyruvate <=> (2S,4S)-4-Hydroxy-2,3,4,5-tetrahydrodipicolinate + H2O (R10147, EC 4.3.3.7). Catalysed by 4-hydroxy-tetrahydrodipicolinate synthase: dapA (QJT80_14930).
* 3-Hydroxypimeloyl-CoA <=> 3-Oxopimeloyl-CoA. 3-Hydroxypimeloyl-CoA + NAD+ <=> 3-Oxopimeloyl-CoA + NADH + H+ (R05305, EC 1.1.1.35). Catalysed by 3-hydroxyacyl-CoA dehydrogenase: QJT80_02945.
* 3-Oxopimeloyl-CoA <=> Glutaryl-CoA. 3-Oxopimeloyl-CoA + CoA <=> Glutaryl-CoA + Acetyl-CoA (R05586, EC 2.3.1.16). Catalysed by acetyl-CoA acyltransferase: QJT80_02950.
* Xanthine <=> Urate. Xanthine + NAD+ + H2O <=> Urate + NADH + H+ (R02103, EC 1.17.1.4). Catalysed by xanthine dehydrogenase YagR molybdenum-binding subunit: QJT80_10105; xanthine dehydrogenase YagS FAD-binding subunit: QJT80_10115; xanthine dehydrogenase YagT iron-sulfur-binding subunit: QJT80_10110.
* Ammonia <=> L-Glutamine. ATP + L-Glutamate + Ammonia <=> ADP + Orthophosphate + L-Glutamine (R00253, EC 6.3.1.2). Catalysed by glutamine synthetase: glnA (QJT80_13105).
* 3'-Phosphoadenylyl sulfate <=> Adenylyl sulfate. 3'-Phosphoadenylyl sulfate + H2O <=> Adenylyl sulfate + Orthophosphate (R00508, EC 3.1.3.7). Catalysed by 3'(2'), 5'-bisphosphate nucleotidase: cysQ (QJT80_15155).
* Sulfite <=> Sulfate. Sulfite + Quinone + H2O <=> Sulfate + Hydroquinone (R11487, EC 1.8.5.6). Catalysed by sulfite dehydrogenase (quinone) subunit SoeA: QJT80_14015; sulfite dehydrogenase (quinone) subunit SoeB: QJT80_14010; sulfite dehydrogenase (quinone) subunit SoeC: QJT80_14005.
* O-Succinyl-L-homoserine + Hydrogen sulfide <=> L-Homocysteine + Succinate (R01288, EC 2.5.1.-). Catalysed by O-succinylhomoserine sulfhydrylase: QJT80_03130.
* Hydrogen sulfide <=> Polysulfide. n Hydrogen sulfide + n Quinone <=> Polysulfide + n Hydroquinone (R10152, EC 1.8.5.4). Catalysed by sulfide:quinone oxidoreductase: QJT80_05000, QJT80_09275, QJT80_10845.
* Thiosulfate <=> Sulfite. Thiosulfate + Cyanide ion <=> Sulfite + Thiocyanate (R01931, EC 2.8.1.1). Catalysed by thiosulfate/3-mercaptopyruvate sulfurtransferase: QJT80_09815.
* Thiosulfate <=> Hydrogen sulfide. Thiosulfate + Menaquinol <=> Sulfite + Hydrogen sulfide + Menaquinone (R10149, EC 1.8.5.5). Catalysed by thiosulfate reductase / polysulfide reductase chain A: QJT80_04400.
* D-Glucose 1-phosphate <=> UDP-glucose. UTP + D-Glucose 1-phosphate <=> Diphosphate + UDP-glucose (R00289, EC 2.7.7.9). Catalysed by UTP--glucose-1-phosphate uridylyltransferase: galU (QJT80_11090).
* UDP-glucose <=> UDP-glucuronate. UDP-glucose + H2O + 2 NAD+ <=> UDP-glucuronate + 2 NADH + 2 H+ (R00286, EC 1.1.1.22). Catalysed by UDPglucose 6-dehydrogenase: QJT80_04150.
* Trithionate <=> HSO3-. Trithionate + HO- + NAD+ + 2 H2O <=> 3 HSO3- + NADH + H+ (R00295, EC 1.8.1.22). Catalysed by dissimilatory sulfite reductase alpha subunit: dsrA; dissimilatory sulfite reductase beta subunit: dsrB; dissimilatory sulfite reductase flavoprotein subunit: QJT80_01930.
* Ethanol <=> Acetaldehyde. Ethanol + NADP+ <=> Acetaldehyde + NADPH + H+ (R00746, EC 1.1.1.2). Catalysed by alcohol/geraniol dehydrogenase (NADP+): QJT80_08135.
* D-Fructose 1-phosphate <=> Glycerone phosphate. D-Fructose 1-phosphate <=> Glycerone phosphate + D-Glyceraldehyde (R02568, EC 4.1.2.13). Catalysed by fructose-bisphosphate aldolase, class II: fba.
* beta-D-Glucose <=> beta-D-Glucose 6-phosphate. ATP + beta-D-Glucose <=> ADP + beta-D-Glucose 6-phosphate (R01600, EC 2.7.1.2). Catalysed by glucokinase: QJT80_02075.
* alpha-D-Glucose <=> alpha-D-Glucose 6-phosphate. ATP + alpha-D-Glucose <=> ADP + alpha-D-Glucose 6-phosphate (R01786, EC 2.7.1.2). Catalysed by glucokinase: QJT80_02075.
* D-Glucose 1-phosphate <=> alpha-D-Glucose 6-phosphate (R00959, EC 5.4.2.2). Catalysed by phosphoglucomutase: QJT80_11140.
* Pyridoxamine <=> Pyridoxal. Pyridoxamine + H2O + Oxygen <=> Pyridoxal + Ammonia + Hydrogen peroxide (R01710, EC 1.4.3.5). Catalysed by pyridoxamine 5'-phosphate oxidase: pdxH (QJT80_14995).
* Pyridoxine <=> Pyridoxal. Pyridoxine + Oxygen <=> Pyridoxal + Hydrogen peroxide (R01711, EC 1.4.3.5). Catalysed by pyridoxamine 5'-phosphate oxidase: pdxH.
* L-Homoserine <=> O-Phospho-L-homoserine. ATP + L-Homoserine <=> ADP + O-Phospho-L-homoserine (R01771, EC 2.7.1.39). Catalysed by homoserine kinase type II: QJT80_02795.
* O-Phospho-L-homoserine <=> L-Threonine. O-Phospho-L-homoserine + H2O <=> L-Threonine + Orthophosphate (R01466, EC 4.2.3.1). Catalysed by threonine synthase: thrC (QJT80_05465).
* L-Homoserine <=> L-Aspartate 4-semialdehyde. L-Homoserine + NAD+ <=> L-Aspartate 4-semialdehyde + NADH + H+ (R01773, EC 1.1.1.3). Catalysed by homoserine dehydrogenase: QJT80_05460.
* L-Homoserine <=> L-Aspartate 4-semialdehyde. L-Homoserine + NADP+ <=> L-Aspartate 4-semialdehyde + NADPH + H+ (R01775, EC 1.1.1.3). Catalysed by homoserine dehydrogenase: QJT80_05460.
* L-Homoserine <=> O-Succinyl-L-homoserine. Succinyl-CoA + L-Homoserine <=> CoA + O-Succinyl-L-homoserine (R01777, EC 2.3.1.46). Catalysed by homoserine O-succinyltransferase/O-acetyltransferase: QJT80_10710.
* N-Succinyl-LL-2,6-diaminoheptanedioate <=> LL-2,6-Diaminoheptanedioate. N-Succinyl-LL-2,6-diaminoheptanedioate + H2O <=> Succinate + LL-2,6-Diaminoheptanedioate (R02734, EC 3.5.1.18). Catalysed by succinyl-diaminopimelate desuccinylase: dapE (QJT80_06700).
* LL-2,6-Diaminoheptanedioate <=> meso-2,6-Diaminoheptanedioate (R02735, EC 5.1.1.7). Catalysed by diaminopimelate epimerase: dapF (QJT80_00430).
* meso-2,6-Diaminoheptanedioate <=> L-Lysine. meso-2,6-Diaminoheptanedioate <=> L-Lysine + CO2 (R00451, EC 4.1.1.20). Catalysed by diaminopimelate decarboxylase: lysA (QJT80_05015).
* Geraniol <=> Geranial. Geraniol + NADP+ <=> Geranial + NADPH + H+ (R03581, EC 1.1.1.183). Catalysed by alcohol/geraniol dehydrogenase (NADP+): QJT80_08135.
* 7-Methyl-3-oxo-6-octenoyl-CoA <=> 5-Methylhex-4-enoyl-CoA + Acetyl-CoA. 7-Methyl-3-oxo-6-octenoyl-CoA + CoA <=> 5-Methylhex-4-enoyl-CoA + Acetyl-CoA (R08091, EC 2.3.1.16). Catalysed by acetyl-CoA acyltransferase: QJT80_02950.
* 5-Methyl-3-oxo-4-hexenoyl-CoA <=> 3-Methylcrotonyl-CoA. 5-Methyl-3-oxo-4-hexenoyl-CoA + CoA <=> 3-Methylcrotonyl-CoA + Acetyl-CoA (R08095, EC 2.3.1.16). Catalysed by acetyl-CoA acyltransferase: QJT80_02950.
* O-Phospho-L-serine <=> 3-Phosphonooxypyruvate. O-Phospho-L-serine + 2-Oxoglutarate <=> 3-Phosphonooxypyruvate + L-Glutamate (R04173, EC 2.6.1.52). Catalysed by phosphoserine aminotransferase: serC (QJT80_08610).
* 2,3,4,5-Tetrahydrodipicolinate <=> (2S,4S)-4-Hydroxy-2,3,4,5-tetrahydrodipicolinate. 2,3,4,5-Tetrahydrodipicolinate + NAD+ + H2O <=> (2S,4S)-4-Hydroxy-2,3,4,5-tetrahydrodipicolinate + NADH + H+ (R04198, EC 1.17.1.8). Catalysed by 4-hydroxy-tetrahydrodipicolinate reductase: dapB (QJT80_05995).
* 2,3,4,5-Tetrahydrodipicolinate <=> (2S,4S)-4-Hydroxy-2,3,4,5-tetrahydrodipicolinate. 2,3,4,5-Tetrahydrodipicolinate + NADP+ + H2O <=> (2S,4S)-4-Hydroxy-2,3,4,5-tetrahydrodipicolinate + NADPH + H+ (R04199, EC 1.17.1.8). Catalysed by 4-hydroxy-tetrahydrodipicolinate reductase: dapB.
* 2,3,4,5-Tetrahydrodipicolinate <=> N-Succinyl-2-L-amino-6-oxoheptanedioate. Succinyl-CoA + 2,3,4,5-Tetrahydrodipicolinate + H2O <=> CoA + N-Succinyl-2-L-amino-6-oxoheptanedioate (R04365, EC 2.3.1.117). Catalysed by 2,3,4,5-tetrahydropyridine-2,6-dicarboxylate N-succinyltransferase: dapD (QJT80_10830).
* N-Succinyl-LL-2,6-diaminoheptanedioate <=> N-Succinyl-2-L-amino-6-oxoheptanedioate. N-Succinyl-LL-2,6-diaminoheptanedioate + 2-Oxoglutarate <=> N-Succinyl-2-L-amino-6-oxoheptanedioate + L-Glutamate (R04475, EC 2.6.1.17). Catalysed by acetylornithine/N-succinyldiaminopimelate aminotransferase: QJT80_00970, QJT80_08365; N-succinyldiaminopimelate aminotransferase: dapC (QJT80_10825).
* Ethanol <=> Acetaldehyde. Ethanol + 2 Ferricytochrome c <=> 2 Ferrocytochrome c + Acetaldehyde + 2 H+ (R05198, EC 1.1.2.8). Catalysed by alcohol dehydrogenase (cytochrome c): QJT80_12985.
* 2-Chloroethanol <=> Chloroacetaldehyde. 2-Chloroethanol + 2 Ferricytochrome c <=> Chloroacetaldehyde + 2 Ferrocytochrome c + 2 H+ (R05285, EC 1.1.2.8). Catalysed by alcohol dehydrogenase (cytochrome c): QJT80_12985.
* Benzoylacetyl-CoA <=> Benzoyl-CoA. Benzoylacetyl-CoA + CoA <=> Benzoyl-CoA + Acetyl-CoA (R05506, EC 2.3.1.16). Catalysed by acetyl-CoA acyltransferase: QJT80_02950.
* Phenylpropanoate <=> cis-3-(Carboxy-ethyl)-3,5-cyclo-hexadiene-1,2-diol. Phenylpropanoate + Oxygen + NADH + H+ <=> cis-3-(Carboxy-ethyl)-3,5-cyclo-hexadiene-1,2-diol + NAD+ (R06782, EC 1.14.12.19). Catalysed by 3-phenylpropionate/trans-cinnamate dioxygenase ferredoxin component: QJT80_14975.
* 2,4-Diamino-6-nitrotoluene <=> 2,4-Diamino-6-hydroxylaminotoluene (R08034, EC 1.12.99.6). Catalysed by hydrogenase large subunit: QJT80_02040, QJT80_07710; hydrogenase small subunit: QJT80_02020, QJT80_07715; uptake hydrogenase small subunit: QJT80_07725; uptake hydrogenase large subunit: QJT80_07720.
* 2,4-Diamino-6-hydroxylaminotoluene <=> 2,4,6-Triaminotoluene (R08035, EC 1.8.1.22). Catalysed by dissimilatory sulfite reductase alpha subunit: dsrA; dissimilatory sulfite reductase beta subunit: dsrB; dissimilatory sulfite reductase flavoprotein subunit: QJT80_01930.
* Nerol <=> cis-Citral. Nerol + NADP+ <=> cis-Citral + NADPH + H+ (R08083, EC 1.1.1.183). Catalysed by alcohol/geraniol dehydrogenase (NADP+): QJT80_08135.
* Links (R)-(+)-Citronellal and Citronellate. (R)-(+)-Citronellal + NAD+ + H2O <=> Citronellate + NADH + H+ (R08087, EC 1.2.1.-). Catalysed by citronellol/citronellal dehydrogenase: QJT80_02930.
* Links (S)-(-)-Citronellal and Citronellate. (S)-(-)-Citronellal + NAD+ + H2O <=> Citronellate + NADH + H+ (R08096, EC 1.2.1.-). Catalysed by citronellol/citronellal dehydrogenase: QJT80_02930.
* Links beta-Citronellol and (R)-(+)-Citronellal. beta-Citronellol + NAD+ <=> (R)-(+)-Citronellal + NADH + H+ (R10125, EC 1.1.1.-). Catalysed by citronellol/citronellal dehydrogenase: QJT80_02930.
* Links (-)-Citronellol and (S)-(-)-Citronellal. (-)-Citronellol + NAD+ <=> (S)-(-)-Citronellal + NADH + H+ (R10126, EC 1.1.1.-). Catalysed by citronellol/citronellal dehydrogenase: QJT80_02930.
* 3,24-Dioxocholest-4-en-26-oyl-CoA <=> 3-Oxochol-4-en-24-oyl-CoA. 3,24-Dioxocholest-4-en-26-oyl-CoA + CoA <=> 3-Oxochol-4-en-24-oyl-CoA + Propanoyl-CoA (R13467, EC 2.3.1.16). Catalysed by acetyl-CoA acyltransferase: QJT80_02950.
* 3,22-Dioxochol-4-en-24-oyl-CoA <=> 3-Oxopregnene-20-carboxyl-CoA. 3,22-Dioxochol-4-en-24-oyl-CoA + CoA <=> 3-Oxopregnene-20-carboxyl-CoA + Acetyl-CoA (R13471, EC 2.3.1.16). Catalysed by acetyl-CoA acyltransferase: QJT80_02950.
* 3-[(3aS,4S,5R,7aS)-5-Hydroxy-7a-methyl-1-oxooctahydro-1H-inden-4-yl]-3-oxopropanoyl-CoA <=> (3aS,4S,5R,7aS)-5-Hydroxy-7a-methyl-1-oxooctahydro-1H-indene-4-carboxyl-CoA + Acetyl-CoA. 3-[(3aS,4S,5R,7aS)-5-Hydroxy-7a-methyl-1-oxooctahydro-1H-inden-4-yl]-3-oxopropanoyl-CoA + CoA <=> (3aS,4S,5R,7aS)-5-Hydroxy-7a-methyl-1-oxooctahydro-1H-indene-4-carboxyl-CoA + Acetyl-CoA (R13479, EC 2.3.1.16). Catalysed by acetyl-CoA acyltransferase: QJT80_02950.
* 9-Carboxy-6-methyl-3,7-dioxononanoyl-CoA <=> 7-Carboxy-4-methyl-5-oxoheptanoyl-CoA. 9-Carboxy-6-methyl-3,7-dioxononanoyl-CoA + CoA <=> 7-Carboxy-4-methyl-5-oxoheptanoyl-CoA + Acetyl-CoA (R13483, EC 2.3.1.16). Catalysed by acetyl-CoA acyltransferase: QJT80_02950.

Other genes on the map
* fdx (QJT80_09765): ISC system 2Fe-2S type ferredoxin [K04755]

Name of this pathway: Microbial metabolism in diverse environments - Candidatus Thiocaldithrix dubininis
KEGG pathway tdu01120

Modules complete in this genome
* Pentose phosphate pathway (Pentose phosphate cycle) (M00004)
* Pentose phosphate pathway, oxidative phase, glucose-6P => ribulose-5P (M00006)
* Pentose phosphate pathway, non-oxidative phase, fructose-6P => ribose-5P (M00007)
* Entner-Doudoroff pathway, glucose-6P => glyceraldehyde-3P + pyruvate (M00008)
* Sulfur oxidation, SOX system, thiosulfate => sulfate (M00595)
* Phosphate acetyltransferase-acetate kinase pathway, acetyl-CoA => acetate (M00579)
* Reductive pentose phosphate cycle (Calvin cycle) (M00165)
* Sulfide oxidation, sulfide => sulfur (M00985)
* Methylcitrate cycle (M00982)
